A KEGG organism pathway
Organism: Candidatus Phaeomarinibacter ectocarpi (Prokaryotes > Bacteria > Alphaproteobacteria > Phaeomarinibacter)
Derived from the reference map by orthology, which does not show that the pathway is active here.
Only part of this genome's gene assignments is listed here. (part 3 of 3)

Further reactions
N-Acetyl-L-glutamate 5-semialdehyde <=> N-Acetyl-L-glutamate 5-phosphate. N-Acetyl-L-glutamate 5-semialdehyde + Orthophosphate + NADP+ <=> N-Acetyl-L-glutamate 5-phosphate + NADPH + H+ (R03443, EC 1.2.1.38). Catalysed by N-acetyl-gamma-glutamyl-phosphate reductase: BN1012_Phect3094.
L-Ornithine <=> Putrescine. L-Ornithine <=> Putrescine + CO2 (R00670, EC 4.1.1.17). Catalysed by ornithine decarboxylase: BN1012_Phect1139.
sn-Glycerol 3-phosphate <=> Glycerone phosphate. sn-Glycerol 3-phosphate + NAD+ <=> Glycerone phosphate + NADH + H+ (R00842, EC 1.1.1.94). Catalysed by glycerol-3-phosphate dehydrogenase (NAD(P)+): BN1012_Phect1426.
sn-Glycerol 3-phosphate <=> Glycerone phosphate. sn-Glycerol 3-phosphate + NADP+ <=> Glycerone phosphate + NADPH + H+ (R00844, EC 1.1.1.94). Catalysed by glycerol-3-phosphate dehydrogenase (NAD(P)+): BN1012_Phect1426.
sn-Glycerol 3-phosphate <=> Glycerone phosphate. sn-Glycerol 3-phosphate + FAD <=> Glycerone phosphate + FADH2 (R00848, EC 1.1.5.3). Catalysed by glycerol-3-phosphate dehydrogenase: BN1012_Phect988.
sn-Glycerol 3-phosphate <=> 1-Acyl-sn-glycerol 3-phosphate. Acyl phosphate + sn-Glycerol 3-phosphate <=> 1-Acyl-sn-glycerol 3-phosphate + Orthophosphate (R12241, EC 2.3.1.275). Catalysed by acyl phosphate:glycerol-3-phosphate acyltransferase: BN1012_Phect3214.
D-Ribulose 5-phosphate <=> D-Xylulose 5-phosphate (R01529, EC 5.1.3.1). Catalysed by ribulose-phosphate 3-epimerase: BN1012_Phect1447.
2-Polyprenyl-6-methoxy-1,4-benzoquinone <=> 2-Polyprenyl-3-methyl-6-methoxy-1,4-benzoquinone. 2-Polyprenyl-6-methoxy-1,4-benzoquinone + S-Adenosyl-L-methionine <=> 2-Polyprenyl-3-methyl-6-methoxy-1,4-benzoquinone + S-Adenosyl-L-homocysteine (R08774). Catalysed by demethylmenaquinone methyltransferase / 2-methoxy-6-polyprenyl-1,4-benzoquinol methylase: BN1012_Phect1677.
2-Polyprenyl-3-methyl-6-methoxy-1,4-benzoquinone <=> 2-Polyprenyl-3-methyl-5-hydroxy-6-methoxy-1,4-benzoquinone. 2-Polyprenyl-3-methyl-6-methoxy-1,4-benzoquinone + Reduced acceptor + Oxygen <=> 2-Polyprenyl-3-methyl-5-hydroxy-6-methoxy-1,4-benzoquinone + Acceptor + H2O (R08775, EC 1.14.13.-). Catalysed by 3-demethoxyubiquinol 3-hydroxylase: BN1012_Phect1016.
D-Fructose 6-phosphate <=> D-Fructose 1,6-bisphosphate. ATP + D-Fructose 6-phosphate <=> ADP + D-Fructose 1,6-bisphosphate (R00756, EC 2.7.1.11). Catalysed by ATP-dependent phosphofructokinase / diphosphate-dependent phosphofructokinase: BN1012_Phect2149, BN1012_Phect2150.
D-Fructose 1,6-bisphosphate <=> Glycerone phosphate + D-Glyceraldehyde 3-phosphate (R01068, EC 4.1.2.13). Catalysed by fructose-bisphosphate aldolase, class II: BN1012_Phect2830.
D-Glyceraldehyde 3-phosphate <=> Glycerone phosphate (R01015, EC 5.3.1.1). Catalysed by triosephosphate isomerase (TIM): BN1012_Phect2811.
D-Glyceraldehyde 3-phosphate <=> 3-Phospho-D-glyceroyl phosphate. D-Glyceraldehyde 3-phosphate + Orthophosphate + NAD+ <=> 3-Phospho-D-glyceroyl phosphate + NADH + H+ (R01061, EC 1.2.1.12). Catalysed by glyceraldehyde 3-phosphate dehydrogenase (phosphorylating): BN1012_Phect704.
D-Glyceraldehyde 3-phosphate + D-Fructose 6-phosphate <=> D-Erythrose 4-phosphate + D-Xylulose 5-phosphate. D-Fructose 6-phosphate + D-Glyceraldehyde 3-phosphate <=> D-Erythrose 4-phosphate + D-Xylulose 5-phosphate (R01067, EC 2.2.1.1). Catalysed by transketolase: BN1012_Phect1087, BN1012_Phect1088, BN1012_Phect703.
D-Glyceraldehyde 3-phosphate + Sedoheptulose 7-phosphate <=> D-Xylulose 5-phosphate + D-Ribose 5-phosphate. Sedoheptulose 7-phosphate + D-Glyceraldehyde 3-phosphate <=> D-Ribose 5-phosphate + D-Xylulose 5-phosphate (R01641, EC 2.2.1.1). Catalysed by transketolase: BN1012_Phect1087, BN1012_Phect1088, BN1012_Phect703.
D-Ribose 5-phosphate <=> D-Ribulose 5-phosphate (R01056, EC 5.3.1.6). Catalysed by ribose 5-phosphate isomerase A: BN1012_Phect2543; ribose 5-phosphate isomerase B: BN1012_Phect670.
D-Glyceraldehyde 3-phosphate + Sedoheptulose 7-phosphate <=> D-Erythrose 4-phosphate + D-Fructose 6-phosphate. Sedoheptulose 7-phosphate + D-Glyceraldehyde 3-phosphate <=> D-Erythrose 4-phosphate + D-Fructose 6-phosphate (R08575, EC 2.2.1.2). Catalysed by transaldolase: BN1012_Phect1093.
D-Fructose 6-phosphate <=> D-Fructose 1,6-bisphosphate. D-Fructose 1,6-bisphosphate + H2O <=> D-Fructose 6-phosphate + Orthophosphate (R00762, EC 3.1.3.11). Catalysed by fructose-1,6-bisphosphatase II / sedoheptulose-1,7-bisphosphatase: BN1012_Phect3090.
D-Fructose 6-phosphate <=> D-Fructose 1,6-bisphosphate. Diphosphate + D-Fructose 6-phosphate <=> Orthophosphate + D-Fructose 1,6-bisphosphate (R00764, EC 2.7.1.90). Catalysed by ATP-dependent phosphofructokinase / diphosphate-dependent phosphofructokinase: BN1012_Phect2149, BN1012_Phect2150.
2-Oxoadipate <=> Glutaryl-CoA. 2-Oxoadipate + CoA + NAD+ <=> Glutaryl-CoA + CO2 + NADH + H+ (R01933, EC 1.2.1.-). Catalysed by dihydrolipoyl dehydrogenase: BN1012_Phect1253, BN1012_Phect2845; 2-oxoglutarate dehydrogenase E2 component (dihydrolipoamide succinyltransferase): BN1012_Phect1255.
Glutaryl-CoA <=> Crotonoyl-CoA. Glutaryl-CoA + Electron-transferring flavoprotein <=> Crotonoyl-CoA + Reduced electron-transferring flavoprotein + CO2 (R02488, EC 1.3.8.6). Catalysed by glutaryl-CoA dehydrogenase: BN1012_Phect2397.
Indole <=> L-Tryptophan. L-Serine + Indole <=> L-Tryptophan + H2O (R00674, EC 4.2.1.20). Catalysed by tryptophan synthase alpha chain: BN1012_Phect1840; tryptophan synthase beta chain: BN1012_Phect1839.
Agmatine <=> N-Carbamoylputrescine. Agmatine + H2O <=> N-Carbamoylputrescine + Ammonia (R01416, EC 3.5.3.12). Catalysed by agmatine deiminase: BN1012_Phect3232.
Prephenate <=> 3-(4-Hydroxyphenyl)pyruvate. Prephenate + NAD+ <=> 3-(4-Hydroxyphenyl)pyruvate + CO2 + NADH + H+ (R01728, EC 1.3.1.12). Catalysed by cyclohexadieny/prephenate dehydrogenase: BN1012_Phect1054.
Demethylphosphinothricin <=> N-Acetyldemethylphosphinothricin. Demethylphosphinothricin + Acetyl-CoA <=> N-Acetyldemethylphosphinothricin + CoA (R08871, EC 2.3.1.183). Catalysed by phosphinothricin acetyltransferase: BN1012_Phect2745.
N-Acetylphosphinothricin <=> L-Phosphinothricin. Acetyl-CoA + L-Phosphinothricin <=> CoA + N-Acetylphosphinothricin (R08938, EC 2.3.1.183). Catalysed by phosphinothricin acetyltransferase: BN1012_Phect2745.
Isocitrate <=> Oxalosuccinate. Isocitrate + NADP+ <=> Oxalosuccinate + NADPH + H+ (R01899, EC 1.1.1.42). Catalysed by isocitrate dehydrogenase: BN1012_Phect1136, BN1012_Phect274.
Oxalosuccinate <=> 2-Oxoglutarate. Oxalosuccinate <=> 2-Oxoglutarate + CO2 (R00268, EC 1.1.1.42). Catalysed by isocitrate dehydrogenase: BN1012_Phect1136, BN1012_Phect274.
(S)-Malate <=> Fumarate. (S)-Malate <=> Fumarate + H2O (R01082, EC 4.2.1.2). Catalysed by fumarate hydratase, class II: BN1012_Phect442.
D-Glucose 1-phosphate <=> alpha-D-Glucose 6-phosphate (R00959, EC 5.4.2.2). Catalysed by phosphomannomutase / phosphoglucomutase: BN1012_Phect2517.
alpha-D-Glucose 6-phosphate <=> beta-D-Glucose 6-phosphate (R02739, EC 5.3.1.9). Catalysed by glucose-6-phosphate isomerase: BN1012_Phect2170.
alpha-D-Glucose 6-phosphate <=> beta-D-Fructose 6-phosphate (R02740, EC 5.3.1.9). Catalysed by glucose-6-phosphate isomerase: BN1012_Phect2170.
alpha-D-Glucose 6-phosphate <=> D-Fructose 6-phosphate (R13199, EC 5.3.1.9). Catalysed by glucose-6-phosphate isomerase: BN1012_Phect2170.
D-Glucose 1-phosphate <=> D-Glucose 6-phosphate (R08639, EC 5.4.2.2). Catalysed by phosphomannomutase / phosphoglucomutase: BN1012_Phect2517.
D-Glucono-1,5-lactone <=> D-Gluconic acid. D-Glucono-1,5-lactone + H2O <=> D-Gluconic acid (R01519, EC 3.1.1.17). Catalysed by gluconolactonase: BN1012_Phect436.
D-Glucose <=> D-Glucono-1,5-lactone. D-Glucose + Ubiquinone <=> D-Glucono-1,5-lactone + Ubiquinol (R06620, EC 1.1.5.2). Catalysed by quinoprotein glucose dehydrogenase: BN1012_Phect258.
D-Glucose 6-phosphate <=> D-Fructose 6-phosphate (R00771, EC 5.3.1.9). Catalysed by glucose-6-phosphate isomerase: BN1012_Phect2170.
1D-myo-Inositol 3-phosphate <=> myo-Inositol. 1D-myo-Inositol 3-phosphate + H2O <=> myo-Inositol + Orthophosphate (R01187, EC 3.1.3.25). Catalysed by myo-inositol-1(or 4)-monophosphatase: BN1012_Phect2192, BN1012_Phect709.
myo-Inositol <=> 2,4,6/3,5-Pentahydroxycyclohexanone. myo-Inositol + NAD+ <=> 2,4,6/3,5-Pentahydroxycyclohexanone + NADH + H+ (R01183, EC 1.1.1.18). Catalysed by myo-inositol 2-dehydrogenase / D-chiro-inositol 1-dehydrogenase: BN1012_Phect2022.
L-Homoserine <=> O-Succinyl-L-homoserine. Succinyl-CoA + L-Homoserine <=> CoA + O-Succinyl-L-homoserine (R01777, EC 2.3.1.46). Catalysed by homoserine O-acetyltransferase/O-succinyltransferase: BN1012_Phect1057.
Succinate <=> Succinyl-CoA. ATP + Succinate + CoA <=> ADP + Orthophosphate + Succinyl-CoA (R00405, EC 6.2.1.5). Catalysed by succinyl-CoA synthetase alpha subunit: BN1012_Phect1257; succinyl-CoA synthetase beta subunit: BN1012_Phect1258.
Succinate <=> Fumarate. Quinone + Succinate <=> Hydroquinone + Fumarate (R02164, EC 1.3.5.1). Catalysed by succinate dehydrogenase flavoprotein subunit: BN1012_Phect1276; succinate dehydrogenase iron-sulfur subunit: BN1012_Phect1274; succinate dehydrogenase cytochrome b subunit: BN1012_Phect1278; succinate dehydrogenase membrane anchor subunit: BN1012_Phect1277.
L-Threonine <=> Glycine. L-Threonine <=> Glycine + Acetaldehyde (R00751, EC 4.1.2.48). Catalysed by threonine aldolase: BN1012_Phect809.
L-Threonine <=> 2-Oxobutanoate. L-Threonine <=> 2-Oxobutanoate + Ammonia (R00996, EC 4.3.1.19). Catalysed by threonine dehydratase: BN1012_Phect390.
(3R,2'S)-Myxol 2'-alpha-L-fucoside <=> (3S,2'S)-4-Ketomyxol 2'-alpha-L-fucoside. (3R,2'S)-Myxol 2'-alpha-L-fucoside + 2 Reduced acceptor + 2 Oxygen <=> (3S,2'S)-4-Ketomyxol 2'-alpha-L-fucoside + 2 Acceptor + 3 H2O (R07557, EC 1.14.99.64). Catalysed by beta-carotene/zeaxanthin 4-ketolase: BN1012_Phect1197.
Links Echinenone and 3'-Hydroxyechinenone. Echinenone + 2 Reduced ferredoxin + H+ + Oxygen <=> 3'-Hydroxyechinenone + 2 Oxidized ferredoxin + H2O (R07561, EC 1.14.15.24). Catalysed by beta-carotene 3-hydroxylase: BN1012_Phect1196.
Links 3'-Hydroxyechinenone and Phoenicoxanthin. 3'-Hydroxyechinenone + 2 Reduced acceptor + 2 Oxygen <=> Phoenicoxanthin + 2 Acceptor + 3 H2O (R07566, EC 1.14.99.64). Catalysed by beta-carotene/zeaxanthin 4-ketolase: BN1012_Phect1197.
Links 3'-Hydroxyechinenone and Adonixanthin. 3'-Hydroxyechinenone + 2 Reduced ferredoxin + H+ + Oxygen <=> Adonixanthin + 2 Oxidized ferredoxin + H2O (R07569, EC 1.14.15.24). Catalysed by beta-carotene 3-hydroxylase: BN1012_Phect1196.
Adonixanthin <=> Astaxanthin. Adonixanthin + 2 Reduced acceptor + 2 Oxygen <=> Astaxanthin + 2 Acceptor + 3 H2O (R07573, EC 1.14.99.64). Catalysed by beta-carotene/zeaxanthin 4-ketolase: BN1012_Phect1197.
Echinenone <=> 3-Hydroxyechinenone. Echinenone + 2 Reduced ferredoxin + H+ + Oxygen <=> 3-Hydroxyechinenone + 2 Oxidized ferredoxin + H2O (R07562, EC 1.14.15.24). Catalysed by beta-carotene 3-hydroxylase: BN1012_Phect1196.
3-Hydroxyechinenone <=> Phoenicoxanthin. 3-Hydroxyechinenone + 2 Reduced acceptor + 2 Oxygen <=> Phoenicoxanthin + 2 Acceptor + 3 H2O (R07567, EC 1.14.99.63). Catalysed by beta-carotene/zeaxanthin 4-ketolase: BN1012_Phect1197.
3-Hydroxyechinenone <=> Adonixanthin. 3-Hydroxyechinenone + 2 Reduced ferredoxin + H+ + Oxygen <=> Adonixanthin + 2 Oxidized ferredoxin + H2O (R07570, EC 1.14.15.24). Catalysed by beta-carotene 3-hydroxylase: BN1012_Phect1196.
Zeaxanthin <=> Adonixanthin. Zeaxanthin + 2 Reduced acceptor + 2 Oxygen <=> Adonixanthin + 2 Acceptor + 3 H2O (R07571, EC 1.14.99.64). Catalysed by beta-carotene/zeaxanthin 4-ketolase: BN1012_Phect1197.
Links beta-Cryptoxanthin and 3'-Hydroxyechinenone. beta-Cryptoxanthin + 2 Reduced acceptor + 2 Oxygen <=> 3'-Hydroxyechinenone + 2 Acceptor + 3 H2O (R07564, EC 1.14.99.63). Catalysed by beta-carotene/zeaxanthin 4-ketolase: BN1012_Phect1197.
beta-Cryptoxanthin <=> 3-Hydroxyechinenone. beta-Cryptoxanthin + 2 Reduced acceptor + 2 Oxygen <=> 3-Hydroxyechinenone + 2 Acceptor + 3 H2O (R07565, EC 1.14.99.64). Catalysed by beta-carotene/zeaxanthin 4-ketolase: BN1012_Phect1197.
Penicillin <=> 6-Aminopenicillanate. Penicillin + H2O <=> Carboxylate + 6-Aminopenicillanate (R02170, EC 3.5.1.11). Catalysed by penicillin G amidase: BN1012_Phect3158.
Fe-coproporphyrin III <=> Coproporphyrin III. Fe-coproporphyrin III + 2 H+ <=> Coproporphyrin III + Fe2+ (R11329, EC 4.99.1.9). Catalysed by protoporphyrin/coproporphyrin ferrochelatase: BN1012_Phect1561.
Aminofructose 6-phosphate <=> Iminoerythrose 4-phosphate. Aminofructose 6-phosphate + D-Ribose 5-phosphate <=> Iminoerythrose 4-phosphate + Sedoheptulose 7-phosphate (R06590, EC 2.2.1.1). Catalysed by transketolase: BN1012_Phect1087, BN1012_Phect1088, BN1012_Phect703.
AMP <=> ADP. ATP + AMP <=> 2 ADP (R00127, EC 2.7.4.3). Catalysed by adenylate kinase: BN1012_Phect3274.
IMP <=> 1-(5'-Phosphoribosyl)-5-formamido-4-imidazolecarboxamide. IMP + H2O <=> 1-(5'-Phosphoribosyl)-5-formamido-4-imidazolecarboxamide (R01127, EC 3.5.4.10). Catalysed by phosphoribosylaminoimidazolecarboxamide formyltransferase / IMP cyclohydrolase: BN1012_Phect1449.
IMP <=> Xanthosine 5'-phosphate. IMP + NAD+ + H2O <=> Xanthosine 5'-phosphate + NADH + H+ (R01130, EC 1.1.1.205). Catalysed by IMP dehydrogenase: BN1012_Phect2633.
Xanthosine 5'-phosphate <=> Xanthosine. Xanthosine 5'-phosphate + H2O <=> Xanthosine + Orthophosphate (R02719, EC 3.1.3.5). Catalysed by 5'/3'-nucleotidase: BN1012_Phect3003.
Sulfate <=> Adenylyl sulfate. ATP + Sulfate <=> Diphosphate + Adenylyl sulfate (R00529, EC 2.7.7.4). Catalysed by bifunctional enzyme CysN/CysC: BN1012_Phect880; sulfate adenylyltransferase subunit 2: BN1012_Phect881.
L-Asparagine <=> L-Aspartate. ATP + L-Aspartate + L-Glutamine + H2O <=> AMP + Diphosphate + L-Asparagine + L-Glutamate (R00578, EC 6.3.5.4). Catalysed by asparagine synthase (glutamine-hydrolysing): BN1012_Phect1104, BN1012_Phect2291.
N-Acetylornithine <=> L-Ornithine. N-Acetylornithine + H2O <=> Acetate + L-Ornithine (R00669, EC 3.5.1.16). Catalysed by acetylornithine deacetylase: BN1012_Phect1908.
Ethanol <=> Acetaldehyde. Ethanol + NAD+ <=> Acetaldehyde + NADH + H+ (R00754, EC 1.1.1.1). Catalysed by alcohol dehydrogenase: BN1012_Phect270; S-(hydroxymethyl)glutathione dehydrogenase / alcohol dehydrogenase: BN1012_Phect2967; alcohol dehydrogenase, propanol-preferring: BN1012_Phect2665.
5-Phosphoribosylamine <=> 5-Phospho-alpha-D-ribose 1-diphosphate. 5-Phosphoribosylamine + Diphosphate + L-Glutamate <=> L-Glutamine + 5-Phospho-alpha-D-ribose 1-diphosphate + H2O (R01072, EC 2.4.2.14). Catalysed by amidophosphoribosyltransferase: BN1012_Phect2645.
L-Leucine <=> 4-Methyl-2-oxopentanoate. L-Leucine + 2-Oxoglutarate <=> 4-Methyl-2-oxopentanoate + L-Glutamate (R01090, EC 2.6.1.42). Catalysed by branched-chain amino acid aminotransferase: BN1012_Phect1077.
Butanoyl-CoA <=> Crotonoyl-CoA. Butanoyl-CoA + FAD <=> FADH2 + Crotonoyl-CoA (R01175, EC 1.3.8.7). Catalysed by acyl-CoA dehydrogenase: BN1012_Phect1152, BN1012_Phect136, BN1012_Phect1509, BN1012_Phect1892, BN1012_Phect1983, BN1012_Phect2176, BN1012_Phect2469, BN1012_Phect2513, BN1012_Phect2904, BN1012_Phect621, BN1012_Phect957.
Apo-[acyl-carrier protein] <=> Acyl-carrier protein. CoA + Apo-[acyl-carrier protein] <=> Adenosine 3',5'-bisphosphate + Acyl-carrier protein (R01625, EC 2.7.8.7). Catalysed by holo-[acyl-carrier protein] synthase: BN1012_Phect3178.
(S)-3-Hydroxybutanoyl-CoA <=> Acetoacetyl-CoA. (S)-3-Hydroxybutanoyl-CoA + NAD+ <=> Acetoacetyl-CoA + NADH + H+ (R01975, EC 1.1.1.35). Catalysed by 3-hydroxyacyl-CoA dehydrogenase / enoyl-CoA hydratase / 3-hydroxybutyryl-CoA epimerase: BN1012_Phect1961.
N-Acetylornithine <=> N-Acetyl-L-glutamate 5-semialdehyde. N-Acetylornithine + 2-Oxoglutarate <=> N-Acetyl-L-glutamate 5-semialdehyde + L-Glutamate (R02283, EC 2.6.1.11). Catalysed by acetylornithine/N-succinyldiaminopimelate aminotransferase: BN1012_Phect1904.
Long-chain alcohol <=> Wax ester. Long-chain acyl-CoA + Long-chain alcohol <=> CoA + Wax ester (R13459, EC 2.3.1.75). Catalysed by wax synthase / diacylglycerol O-acyltransferase: BN1012_Phect139, BN1012_Phect1843.
(S)-3-Hydroxybutanoyl-CoA <=> Crotonoyl-CoA. (S)-3-Hydroxybutanoyl-CoA <=> Crotonoyl-CoA + H2O (R03026, EC 4.2.1.150, 4.2.1.17). Catalysed by enoyl-CoA hydratase: BN1012_Phect1679; short-chain-enoyl-CoA hydratase: BN1012_Phect1393; 3-hydroxyacyl-CoA dehydrogenase / enoyl-CoA hydratase / 3-hydroxybutyryl-CoA epimerase: BN1012_Phect1961.
(S)-2-Methylbutanoyl-CoA <=> 2-Methylbut-2-enoyl-CoA. (S)-2-Methylbutanoyl-CoA + Acceptor <=> 2-Methylbut-2-enoyl-CoA + Reduced acceptor (R03172, EC 1.3.8.7). Catalysed by acyl-CoA dehydrogenase: BN1012_Phect1152, BN1012_Phect136, BN1012_Phect1509, BN1012_Phect1892, BN1012_Phect1983, BN1012_Phect2176, BN1012_Phect2469, BN1012_Phect2513, BN1012_Phect2904, BN1012_Phect621, BN1012_Phect957.
5-Phosphoribosylamine <=> 5'-Phosphoribosylglycinamide. ATP + 5-Phosphoribosylamine + Glycine <=> ADP + Orthophosphate + 5'-Phosphoribosylglycinamide (R04144, EC 6.3.4.13). Catalysed by phosphoribosylamine---glycine ligase: BN1012_Phect2182.
5'-Phosphoribosylglycinamide <=> 5'-Phosphoribosyl-N-formylglycinamide. 10-Formyltetrahydrofolate + 5'-Phosphoribosylglycinamide <=> Tetrahydrofolate + 5'-Phosphoribosyl-N-formylglycinamide (R04325, EC 2.1.2.2). Catalysed by phosphoribosylglycinamide formyltransferase 1: BN1012_Phect2679.
5'-Phosphoribosyl-N-formylglycinamide <=> 2-(Formamido)-N1-(5'-phosphoribosyl)acetamidine. ATP + 5'-Phosphoribosyl-N-formylglycinamide + L-Glutamine + H2O <=> ADP + Orthophosphate + 2-(Formamido)-N1-(5'-phosphoribosyl)acetamidine + L-Glutamate (R04463, EC 6.3.5.3). Catalysed by phosphoribosylformylglycinamidine synthase subunit PurS: BN1012_Phect262; phosphoribosylformylglycinamidine synthase subunit PurQ / glutaminase: BN1012_Phect264; phosphoribosylformylglycinamidine synthase subunit PurL: BN1012_Phect265.
2-(Formamido)-N1-(5'-phosphoribosyl)acetamidine <=> Aminoimidazole ribotide. ATP + 2-(Formamido)-N1-(5'-phosphoribosyl)acetamidine <=> ADP + Orthophosphate + Aminoimidazole ribotide (R04208, EC 6.3.3.1). Catalysed by phosphoribosylformylglycinamidine cyclo-ligase: BN1012_Phect2680.
Aminoimidazole ribotide <=> 5-Carboxyamino-1-(5-phospho-D-ribosyl)imidazole. ATP + Aminoimidazole ribotide + HCO3- <=> ADP + Orthophosphate + 5-Carboxyamino-1-(5-phospho-D-ribosyl)imidazole (R07404, EC 6.3.4.18). Catalysed by 5-(carboxyamino)imidazole ribonucleotide synthase: BN1012_Phect730.
5-Carboxyamino-1-(5-phospho-D-ribosyl)imidazole <=> 1-(5-Phospho-D-ribosyl)-5-amino-4-imidazolecarboxylate (R07405, EC 5.4.99.18). Catalysed by 5-(carboxyamino)imidazole ribonucleotide mutase: BN1012_Phect729.
1-(5-Phospho-D-ribosyl)-5-amino-4-imidazolecarboxylate <=> 1-(5'-Phosphoribosyl)-5-amino-4-(N-succinocarboxamide)-imidazole. ATP + 1-(5-Phospho-D-ribosyl)-5-amino-4-imidazolecarboxylate + L-Aspartate <=> ADP + Orthophosphate + 1-(5'-Phosphoribosyl)-5-amino-4-(N-succinocarboxamide)-imidazole (R04591, EC 6.3.2.6). Catalysed by phosphoribosylaminoimidazole-succinocarboxamide synthase: BN1012_Phect261.
1-(5'-Phosphoribosyl)-5-amino-4-(N-succinocarboxamide)-imidazole <=> 1-(5'-Phosphoribosyl)-5-amino-4-imidazolecarboxamide. 1-(5'-Phosphoribosyl)-5-amino-4-(N-succinocarboxamide)-imidazole <=> Fumarate + 1-(5'-Phosphoribosyl)-5-amino-4-imidazolecarboxamide (R04559, EC 4.3.2.2). Catalysed by adenylosuccinate lyase: BN1012_Phect251.
1-(5'-Phosphoribosyl)-5-amino-4-imidazolecarboxamide <=> 1-(5'-Phosphoribosyl)-5-formamido-4-imidazolecarboxamide. 10-Formyltetrahydrofolate + 1-(5'-Phosphoribosyl)-5-amino-4-imidazolecarboxamide <=> Tetrahydrofolate + 1-(5'-Phosphoribosyl)-5-formamido-4-imidazolecarboxamide (R04560, EC 2.1.2.3). Catalysed by phosphoribosylaminoimidazolecarboxamide formyltransferase / IMP cyclohydrolase: BN1012_Phect1449.
5'-Phosphoribosylglycinamide <=> 5'-Phosphoribosyl-N-formylglycinamide. Formate + ATP + 5'-Phosphoribosylglycinamide <=> ADP + Orthophosphate + 5'-Phosphoribosyl-N-formylglycinamide (R06974, EC 6.3.1.21). Catalysed by phosphoribosylglycinamide formyltransferase 2: BN1012_Phect417.
(2S,3S)-3-Hydroxy-2-methylbutanoyl-CoA <=> 2-Methylacetoacetyl-CoA. (2S,3S)-3-Hydroxy-2-methylbutanoyl-CoA + NAD+ <=> 2-Methylacetoacetyl-CoA + NADH + H+ (R04203, EC 1.1.1.35). Catalysed by 3-hydroxyacyl-CoA dehydrogenase / enoyl-CoA hydratase / 3-hydroxybutyryl-CoA epimerase: BN1012_Phect1961.
(2S,3S)-3-Hydroxy-2-methylbutanoyl-CoA <=> 2-Methylbut-2-enoyl-CoA. (2S,3S)-3-Hydroxy-2-methylbutanoyl-CoA <=> 2-Methylbut-2-enoyl-CoA + H2O (R04204, EC 4.2.1.17). Catalysed by enoyl-CoA hydratase: BN1012_Phect1679; 3-hydroxyacyl-CoA dehydrogenase / enoyl-CoA hydratase / 3-hydroxybutyryl-CoA epimerase: BN1012_Phect1961.
2-Octaprenyl-6-methoxy-1,4-benzoquinone <=> 2-Octaprenyl-3-methyl-6-methoxy-1,4-benzoquinone. 2-Octaprenyl-6-methoxy-1,4-benzoquinone + S-Adenosyl-L-methionine <=> 2-Octaprenyl-3-methyl-6-methoxy-1,4-benzoquinone + S-Adenosyl-L-homocysteine (R04990). Catalysed by demethylmenaquinone methyltransferase / 2-methoxy-6-polyprenyl-1,4-benzoquinol methylase: BN1012_Phect1677.
2-Octaprenyl-3-methyl-5-hydroxy-6-methoxy-1,4-benzoquinone <=> Ubiquinone-8. 2-Octaprenyl-3-methyl-5-hydroxy-6-methoxy-1,4-benzoquinone + S-Adenosyl-L-methionine <=> Ubiquinone-8 + S-Adenosyl-L-homocysteine (R05614, EC 2.1.1.64). Catalysed by 2-polyprenyl-6-hydroxyphenyl methylase / 3-demethylubiquinone-9 3-methyltransferase: BN1012_Phect918.
Diplopterol <=> Squalene. Squalene + H2O <=> Diplopterol (R07323, EC 4.2.1.129). Catalysed by squalene-hopene/tetraprenyl-beta-curcumene cyclase: BN1012_Phect101.
UDP-glucose <=> D-Glucose 1-phosphate. UTP + D-Glucose 1-phosphate <=> Diphosphate + UDP-glucose (R00289, EC 2.7.7.9). Catalysed by UTP--glucose-1-phosphate uridylyltransferase: BN1012_Phect833.
D-Fructose <=> D-Fructose 6-phosphate. ATP + D-Fructose <=> ADP + D-Fructose 6-phosphate (R00760, EC 2.7.1.4). Catalysed by fructokinase: BN1012_Phect3228.
Sucrose <=> D-Fructose. Sucrose + H2O <=> D-Fructose + D-Glucose (R00801, EC 3.2.1.20). Catalysed by alpha-glucosidase: BN1012_Phect3079.
UDP-glucose <=> alpha,alpha'-Trehalose 6-phosphate. UDP-glucose + alpha-D-Glucose 6-phosphate <=> UDP + alpha,alpha'-Trehalose 6-phosphate (R02737, EC 2.4.1.15). Catalysed by trehalose 6-phosphate synthase: BN1012_Phect46.
alpha,alpha'-Trehalose 6-phosphate <=> alpha,alpha-Trehalose. alpha,alpha'-Trehalose 6-phosphate + H2O <=> alpha,alpha-Trehalose + Orthophosphate (R02778, EC 3.1.3.12). Catalysed by trehalose 6-phosphate phosphatase: BN1012_Phect2128.
Prephytoene diphosphate <=> all-trans-Phytoene + Diphosphate (R07270, EC 2.5.1.32). Catalysed by 15-cis-phytoene synthase: BN1012_Phect1195, BN1012_Phect2994.
Enzyme N6-(dihydrolipoyl)lysine + NAD+ <=> Enzyme N6-(lipoyl)lysine + NADH + H+ (R07618, EC 1.8.1.4). Catalysed by dihydrolipoyl dehydrogenase: BN1012_Phect1253, BN1012_Phect2845.

Other genes on the map
BN1012_Phect1140: Homospermidine synthase [K00808; EC 2.5.1.44]
BN1012_Phect2271: Pyruvate,phosphate dikinase [K01006; EC 2.7.9.1]
BN1012_Phect3124: Phosphate:acyl-ACP acyltransferase PlsX [K03621; EC 2.3.1.274]

This pathway is Biosynthesis of secondary metabolites - Candidatus Phaeomarinibacter ectocarpi.
KEGG pathway pect01110

Modules complete in this genome
Valine/isoleucine biosynthesis, pyruvate => valine / 2-oxobutanoate => isoleucine (M00019)
Cysteine biosynthesis, serine => cysteine (M00021)
Shikimate pathway, phosphoenolpyruvate + erythrose-4P => chorismate (M00022)
Tryptophan biosynthesis, chorismate => tryptophan (M00023)
Histidine biosynthesis, PRPP => histidine (M00026)
Glyoxylate cycle (M00012)
Threonine biosynthesis, aspartate => homoserine => threonine (M00018)
Lycopene biosynthesis, geranylgeranyl-PP => lycopene (M00097)
Leucine biosynthesis, 2-oxoisovalerate => 2-oxoisocaproate (M00432)
Astaxanthin biosynthesis, beta-carotene => astaxanthin (M01044)
Zeaxanthin biosynthesis, lycopene => beta-carotene => zeaxanthin (M01045)

Related pathways
Glycolysis / Gluconeogenesis; Citrate cycle (TCA cycle); Pentose phosphate pathway; Ascorbate and aldarate metabolism; Ubiquinone and other terpenoid-quinone biosynthesis; Arginine biosynthesis; Purine metabolism; Alanine, aspartate and glutamate metabolism; Glycine, serine and threonine metabolism; Monobactam biosynthesis; Cysteine and methionine metabolism; Valine, leucine and isoleucine degradation; Valine, leucine and isoleucine biosynthesis; Lysine biosynthesis; Carbapenem biosynthesis; Histidine metabolism; Tryptophan metabolism; Phenylalanine, tyrosine and tryptophan biosynthesis; Novobiocin biosynthesis; Phosphonate and phosphinate metabolism; Cyanoamino acid metabolism; Starch and sucrose metabolism; Streptomycin biosynthesis; Polyketide sugar unit biosynthesis; Glycerophospholipid metabolism; Glyoxylate and dicarboxylate metabolism; Butanoate metabolism; Riboflavin metabolism; Pantothenate and CoA biosynthesis; Porphyrin metabolism; Terpenoid backbone biosynthesis; Carotenoid biosynthesis; Sesquiterpenoid and triterpenoid biosynthesis; Biosynthesis of various plant secondary metabolites
